One subsystem of complete metabolite info (LewisLabUCSD/celegans_reconciliation), a genome-scale metabolic model of an organism or community that the file does not name: 8 reactions.

- H2O [cytosol] + ala-Val [nucleus] → L-valine [mitochondrion] + L-alanine [cytosol]. RXN909_344_c (EC 3.4.13.5), no gene assigned.
- 2 H2O [cytosol] + ala-ala-ala [nucleus] → 3 L-alanine [cytosol]. RXN909_348_c (EC 3.4.13.18), no gene assigned.
- 2 H2O [cytosol] + lys-tyr-glu [extracellular space] → L-lysine [cytosol] + L-glutamate [extracellular space] + L-tyrosine [nucleus]. RXN909_351_c (EC 3.4.13.18), no gene assigned.
- 2 H2O [cytosol] + gly-gly-gly [cytosol] → 3 glycine [mitochondrion]. RXN909_349_c (EC 3.4.13.18), no gene assigned.
- 2 H2O + met-ala-met → 2 L-methionine + L-alanine in the cytosol. RXN909_350_c (EC 3.4.13.18), no gene assigned.
- 2 H2O [cytosol] + glu-gly-phe [cytosol] → phenylalanine [cytosol] + glycine [mitochondrion] + L-glutamate [extracellular space]. RXN909_352_c (EC 3.4.13.18), no gene assigned.
- H2O [cytosol] + L-Ala-L-Glu [mitochondrion] → L-glutamate [extracellular space] + L-alanine [cytosol]. Xaa-methyl-His dipeptidase (EC 3.4.13.5), no gene assigned.
- H2O [cytosol] + ala-lys [mitochondrion] → L-lysine [cytosol] + L-alanine [cytosol]. RXN909_343_c (EC 3.4.13.5), no gene assigned.

Subsystem: Transport,extracellular